Hyaluronan metabolism in Homo sapiens
Subsystem of recon2 (ImNotaGit/MTA), a genome-scale metabolic model of Homo sapiens. It holds 5 reactions and 6 genes.

- H2O + hyaluronan => D-glucuronate + hyaluronan degradation product 1 in the lysosome. beta-glucuronidase, lysosomal (EC 3.2.1.31), encoded by GUSB. PMID 3468507, 3924735, 3987656.
- H2O + hyaluronan degradation product 1 => N-acetyl-D-glucosamine + hyaluronan biosynthesis, precursor 1 in the lysosome. beta-N-acetylhexosaminidase, lysosomal (EC 3.2.1.52), encoded by (HEXA and HEXB) or (HEXA) or (HEXB). PMID 10336991, 11707436, 12562784.
- 2 H2O + hyaluronan biosynthesis, precursor 1 => N-acetyl-D-glucosamine + D-glucuronate in the lysosome. beta-glucuronidase, lysosomal (EC 3.2.1.31), encoded by GUSB. PMID 3468507, 3924735, 3987656.
- UDP-N-acetyl-alpha-D-glucosamine(2-) [cytosol] + UDP-D-glucuronate [cytosol] => 2 H+ [cytosol] + 2 UDP [cytosol] + hyaluronan biosynthesis, precursor 1 [extracellular space]. hyaluronan synthase (EC 2.4.1.212), encoded by (HAS3) or (HAS1) or (HAS3) or (HAS2). PMID 12512858, 8651928, 8798477, 8798544, 9083017.
- hyaluronan biosynthesis, precursor 1 [extracellular space] + UDP-N-acetyl-alpha-D-glucosamine(2-) [cytosol] + UDP-D-glucuronate [cytosol] => 2 H+ [cytosol] + 2 UDP [cytosol] + hyaluronan [extracellular space]. hyaluronan synthase (EC 2.4.1.212), encoded by (HAS3) or (HAS1) or (HAS3) or (HAS2). PMID 12512858, 8651928, 8798477, 8798544, 9083017.

Genes: GUSB, HAS3, HAS1, HAS2, HEXA, HEXB